Pathway: Biosynthesis of cofactors - Staphylococcus simulans
KEGG pathway ssif01240
Organism: Staphylococcus simulans (Prokaryotes > Bacteria > Bacilli > Staphylococcus)
The steps and any description are KEGG's general ones. This genome's genes are matched to them by orthology.
Class: Pathway map

[Riboflavin biosynthesis, plants and bacteria, GTP => riboflavin/FMN/FAD (module M00125, complete in this genome)]
1) GTP => 2,5-Diamino-6-(5-phospho-D-ribosylamino)pyrimidin-4(3H)-one. GTP + 4 H2O <=> Formate + 2,5-Diamino-6-(5-phospho-D-ribosylamino)pyrimidin-4(3H)-one + 2 Orthophosphate (R00425, EC 3.5.4.25). Catalysed by 3,4-dihydroxy 2-butanone 4-phosphate synthase / GTP cyclohydrolase II: AL483_03100.
2) 2,5-Diamino-6-(5-phospho-D-ribosylamino)pyrimidin-4(3H)-one => 5-Amino-6-(5'-phosphoribosylamino)uracil. 2,5-Diamino-6-(5-phospho-D-ribosylamino)pyrimidin-4(3H)-one + H2O <=> 5-Amino-6-(5'-phosphoribosylamino)uracil + Ammonia (R03459, EC 3.5.4.26). Catalysed by diaminohydroxyphosphoribosylaminopyrimidine deaminase / 5-amino-6-(5-phosphoribosylamino)uracil reductase: ribD (AL483_03090).
3) 5-Amino-6-(5'-phosphoribosylamino)uracil => 5-Amino-6-(5'-phospho-D-ribitylamino)uracil. 5-Amino-6-(5'-phospho-D-ribitylamino)uracil + NADP+ <=> 5-Amino-6-(5'-phosphoribosylamino)uracil + NADPH + H+ (R03458, EC 1.1.1.193). Catalysed by diaminohydroxyphosphoribosylaminopyrimidine deaminase / 5-amino-6-(5-phosphoribosylamino)uracil reductase: ribD.
4) 5-Amino-6-(5'-phospho-D-ribitylamino)uracil => 5-Amino-6-(1-D-ribitylamino)uracil. 5-Amino-6-(5'-phospho-D-ribitylamino)uracil + H2O <=> 5-Amino-6-(1-D-ribitylamino)uracil + Orthophosphate (R07280, EC 3.1.3.104). Catalysed by 5-amino-6-(5-phospho-D-ribitylamino)uracil phosphatase: AL483_07080.
5) New starting compound: D-Ribulose 5-phosphate => L-3,4-Dihydroxybutan-2-one 4-phosphate. D-Ribulose 5-phosphate <=> L-3,4-Dihydroxybutan-2-one 4-phosphate + Formate (R07281, EC 4.1.99.12). Catalysed by 3,4-dihydroxy 2-butanone 4-phosphate synthase / GTP cyclohydrolase II: AL483_03100.
6) 5-Amino-6-(1-D-ribitylamino)uracil + L-3,4-Dihydroxybutan-2-one 4-phosphate => 6,7-Dimethyl-8-(D-ribityl)lumazine. 5-Amino-6-(1-D-ribitylamino)uracil + L-3,4-Dihydroxybutan-2-one 4-phosphate <=> 6,7-Dimethyl-8-(D-ribityl)lumazine + 2 H2O + Orthophosphate (R04457, EC 2.5.1.78). Catalysed by 6,7-dimethyl-8-ribityllumazine synthase: AL483_03105.
7) 6,7-Dimethyl-8-(D-ribityl)lumazine => Riboflavin. 2 6,7-Dimethyl-8-(D-ribityl)lumazine <=> Riboflavin + 5-Amino-6-(1-D-ribitylamino)uracil (R00066, EC 2.5.1.9). Catalysed by riboflavin synthase: AL483_03095.
8) Riboflavin => FMN. ATP + Riboflavin <=> ADP + FMN (R00549, EC 2.7.1.26). Catalysed by riboflavin kinase / FMN adenylyltransferase: AL483_05380.
9) FMN => FAD. ATP + FMN <=> Diphosphate + FAD (R00161, EC 2.7.7.2). Catalysed by riboflavin kinase / FMN adenylyltransferase: AL483_05380.

[Menaquinone biosynthesis, chorismate (+ polyprenyl-PP) => menaquinol (module M00116, complete in this genome)]
1) Chorismate <=> Isochorismate (R01717, EC 5.4.4.2). Catalysed by menaquinone-specific isochorismate synthase: AL483_06690.
2) Isochorismate => 2-Succinyl-5-enolpyruvyl-6-hydroxy-3-cyclohexene-1-carboxylate. Isochorismate + 2-Oxoglutarate <=> 2-Succinyl-5-enolpyruvyl-6-hydroxy-3-cyclohexene-1-carboxylate + CO2 (R08165, EC 2.2.1.9). Catalysed by 2-succinyl-5-enolpyruvyl-6-hydroxy-3-cyclohexene-1-carboxylate synthase: AL483_06685.
3) 2-Succinyl-5-enolpyruvyl-6-hydroxy-3-cyclohexene-1-carboxylate => (1R,6R)-6-Hydroxy-2-succinylcyclohexa-2,4-diene-1-carboxylate. 2-Succinyl-5-enolpyruvyl-6-hydroxy-3-cyclohexene-1-carboxylate <=> (1R,6R)-6-Hydroxy-2-succinylcyclohexa-2,4-diene-1-carboxylate + Pyruvate (R08166, EC 4.2.99.20). Catalysed by 2-succinyl-6-hydroxy-2,4-cyclohexadiene-1-carboxylate synthase: menH (AL483_06680).
4) (1R,6R)-6-Hydroxy-2-succinylcyclohexa-2,4-diene-1-carboxylate => 2-Succinylbenzoate. 2-Succinylbenzoate + H2O <=> (1R,6R)-6-Hydroxy-2-succinylcyclohexa-2,4-diene-1-carboxylate (R04031, EC 4.2.1.113). Catalysed by o-succinylbenzoate synthase: menC (AL483_03000).
5) 2-Succinylbenzoate => 2-Succinylbenzoyl-CoA. ATP + 2-Succinylbenzoate + CoA <=> AMP + Diphosphate + 2-Succinylbenzoyl-CoA (R04030, EC 6.2.1.26). Catalysed by o-succinylbenzoate---CoA ligase: menE (AL483_02995).
6) 2-Succinylbenzoyl-CoA => 1,4-Dihydroxy-2-naphthoyl-CoA. 2-Succinylbenzoyl-CoA <=> 1,4-Dihydroxy-2-naphthoyl-CoA + H2O (R07263, EC 4.1.3.36). Catalysed by naphthoate synthase: AL483_06675.
7) 1,4-Dihydroxy-2-naphthoyl-CoA => 1,4-Dihydroxy-2-naphthoate. 1,4-Dihydroxy-2-naphthoyl-CoA + H2O <=> 1,4-Dihydroxy-2-naphthoate + CoA (R07262, EC 3.1.2.28). Catalysed by 1,4-dihydroxy-2-naphthoyl-CoA hydrolase: AL483_07230.
8) 1,4-Dihydroxy-2-naphthoate + all-trans-Polyprenyl diphosphate => Demethylmenaquinol. all-trans-Polyprenyl diphosphate + 1,4-Dihydroxy-2-naphthoate <=> Demethylmenaquinol + Diphosphate + CO2 (R10757, EC 2.5.1.74). Catalysed by 1,4-dihydroxy-2-naphthoate polyprenyltransferase: AL483_06695.
9) Demethylmenaquinol => Menaquinol. Demethylmenaquinol + S-Adenosyl-L-methionine <=> Menaquinol + S-Adenosyl-L-homocysteine (R09736, EC 2.1.1.163). Catalysed by demethylmenaquinone methyltransferase / 2-methoxy-6-polyprenyl-1,4-benzoquinol methylase: AL483_04415.

[Heme biosynthesis, bacteria, glutamyl-tRNA => coproporphyrin III => heme (module M00926, complete in this genome)]
1) L-Glutamyl-tRNA(Glu) => (S)-4-Amino-5-oxopentanoate. L-Glutamyl-tRNA(Glu) + NADPH + H+ <=> (S)-4-Amino-5-oxopentanoate + tRNA(Glu) + NADP+ (R04109, EC 1.2.1.70). Catalysed by glutamyl-tRNA reductase: AL483_03550.
2) (S)-4-Amino-5-oxopentanoate => 5-Aminolevulinate. 5-Aminolevulinate <=> (S)-4-Amino-5-oxopentanoate (R02272, EC 5.4.3.8). Catalysed by glutamate-1-semialdehyde 2,1-aminomutase: AL483_02595, hemL (AL483_03575).
3) 5-Aminolevulinate => Porphobilinogen. 2 5-Aminolevulinate <=> Porphobilinogen + 2 H2O (R00036, EC 4.2.1.24). Catalysed by porphobilinogen synthase: AL483_03570.
4) Porphobilinogen => Hydroxymethylbilane. 4 Porphobilinogen + H2O <=> Hydroxymethylbilane + 4 Ammonia (R00084, EC 2.5.1.61). Catalysed by hydroxymethylbilane synthase: AL483_03560.
5) Hydroxymethylbilane => Uroporphyrinogen III. Hydroxymethylbilane <=> Uroporphyrinogen III + H2O (R03165, EC 4.2.1.75). Catalysed by uroporphyrinogen-III synthase: AL483_03565.
6) Uroporphyrinogen III => Coproporphyrinogen III. Uroporphyrinogen III <=> Coproporphyrinogen III + 4 CO2 (R03197, EC 4.1.1.37). Catalysed by uroporphyrinogen decarboxylase: AL483_02890.
7) Coproporphyrinogen III => Coproporphyrin III. Coproporphyrinogen III + 3 Oxygen <=> Coproporphyrin III + 3 Hydrogen peroxide (R04178, EC 1.3.3.15). Catalysed by protoporphyrinogen/coproporphyrinogen III oxidase: AL483_02900.
8) Coproporphyrin III => Fe-coproporphyrin III. Fe-coproporphyrin III + 2 H+ <=> Coproporphyrin III + Fe2+ (R11329, EC 4.99.1.9). Catalysed by protoporphyrin/coproporphyrin ferrochelatase: hemH (AL483_02895).
9) Fe-coproporphyrin III => Heme. Fe-coproporphyrin III + 2 Hydrogen peroxide <=> Heme + 2 CO2 + 4 H2O (R11522, EC 1.3.98.5). Catalysed by hydrogen peroxide-dependent heme synthase: AL483_08620.

[Pyrimidine ribonucleotide biosynthesis, UMP => UDP/UTP,CDP/CTP (module M00052, complete in this genome)]
1) UMP <=> UDP. ATP + UMP <=> ADP + UDP (R00158, EC 2.7.4.22). Catalysed by uridylate kinase: AL483_05490.
2) UDP <=> UTP. ATP + UDP <=> ADP + UTP (R00156, EC 2.7.4.6). Catalysed by nucleoside-diphosphate kinase: AL483_04425.
3) UTP => CTP. ATP + UTP + Ammonia <=> ADP + Orthophosphate + CTP (R00571, EC 6.3.4.2). Catalysed by CTP synthase: AL483_01725. Alternatively: ATP + UTP + L-Glutamine + H2O <=> ADP + Orthophosphate + CTP + L-Glutamate (R00573, EC 6.3.4.2). Catalysed by CTP synthase: AL483_01725.
4) CTP <=> CDP. ATP + CDP <=> ADP + CTP (R00570, EC 2.7.4.6). Catalysed by nucleoside-diphosphate kinase: AL483_04425.

[NAD biosynthesis, aspartate => quinolinate => NAD (module M00115, complete in this genome)]
1) L-Aspartate => Iminoaspartate. L-Aspartate + Oxygen <=> Iminoaspartate + Hydrogen peroxide (R00481, EC 1.4.3.16). Catalysed by L-aspartate oxidase: AL483_02920.
2) Iminoaspartate => Quinolinate. Quinolinate + 2 H2O + Orthophosphate <=> Iminoaspartate + Glycerone phosphate (R04292, EC 2.5.1.72). Catalysed by quinolinate synthase: AL483_02910.
3) Quinolinate => Nicotinate D-ribonucleotide. Nicotinate D-ribonucleotide + Diphosphate + CO2 <=> Quinolinate + 5-Phospho-alpha-D-ribose 1-diphosphate (R03348, EC 2.4.2.19). Catalysed by nicotinate-nucleotide pyrophosphorylase (carboxylating): nadC (AL483_02915).
4) Nicotinate D-ribonucleotide => Deamino-NAD+. ATP + Nicotinate D-ribonucleotide <=> Diphosphate + Deamino-NAD+ (R03005, EC 2.7.7.18). Catalysed by nicotinate-nucleotide adenylyltransferase: AL483_03850.
5) Deamino-NAD+ => NAD+. ATP + Deamino-NAD+ + Ammonia <=> AMP + Diphosphate + NAD+ (R00189, EC 6.3.1.5). Catalysed by NAD+ synthase: AL483_02375.

[Coenzyme A biosynthesis, pantothenate => CoA (module M00120, complete in this genome)]
1) Pantothenate => D-4'-Phosphopantothenate. ATP + Pantothenate <=> ADP + D-4'-Phosphopantothenate (R03018, EC 2.7.1.33). Catalysed by type II pantothenate kinase: AL483_01705.
2) D-4'-Phosphopantothenate => (R)-4'-Phosphopantothenoyl-L-cysteine. CTP + D-4'-Phosphopantothenate + L-Cysteine <=> CMP + Diphosphate + (R)-4'-Phosphopantothenoyl-L-cysteine (R04231, EC 6.3.2.5). Catalysed by phosphopantothenoylcysteine decarboxylase / phosphopantothenate---cysteine ligase: coaBC (AL483_05820).
3) (R)-4'-Phosphopantothenoyl-L-cysteine => Pantetheine 4'-phosphate. (R)-4'-Phosphopantothenoyl-L-cysteine <=> Pantetheine 4'-phosphate + CO2 (R03269, EC 4.1.1.36). Catalysed by phosphopantothenoylcysteine decarboxylase / phosphopantothenate---cysteine ligase: coaBC.
4) Pantetheine 4'-phosphate => Dephospho-CoA. ATP + Pantetheine 4'-phosphate <=> Diphosphate + Dephospho-CoA (R03035, EC 2.7.7.3). Catalysed by pantetheine-phosphate adenylyltransferase: AL483_06205.
5) Dephospho-CoA => CoA. ATP + Dephospho-CoA <=> ADP + CoA (R00130, EC 2.7.1.24). Catalysed by dephospho-CoA kinase: AL483_03475.

[Molybdenum cofactor biosynthesis, GTP => molybdenum cofactor (module M00880, complete in this genome)]
1) GTP => (8S)-3',8-Cyclo-7,8-dihydroguanosine 5'-triphosphate. GTP + S-Adenosyl-L-methionine + Reduced acceptor <=> (8S)-3',8-Cyclo-7,8-dihydroguanosine 5'-triphosphate + 5'-Deoxyadenosine + L-Methionine + Acceptor (R09394, EC 4.1.99.22). Catalysed by GTP 3',8-cyclase: moaA (AL483_01030).
2) (8S)-3',8-Cyclo-7,8-dihydroguanosine 5'-triphosphate => Precursor Z. (8S)-3',8-Cyclo-7,8-dihydroguanosine 5'-triphosphate + H2O <=> Precursor Z + Diphosphate (R11372, EC 4.6.1.17). Catalysed by cyclic pyranopterin monophosphate synthase: moaC (AL483_01000).
3) Precursor Z => Molybdopterin. Precursor Z + 2 Thiocarboxy-[sulfur-carrier protein] <=> Molybdopterin + 2 Sulfur-carrier protein (R09395, EC 2.8.1.12). Catalysed by molybdopterin synthase catalytic subunit: AL483_01015.
4) Molybdopterin => Adenylated molybdopterin. ATP + Molybdopterin <=> Diphosphate + Adenylated molybdopterin (R09726, EC 2.7.7.75). Catalysed by molybdopterin adenylyltransferase: AL483_00995.
5) Adenylated molybdopterin => Molybdoenzyme molybdenum cofactor. Adenylated molybdopterin + Molybdate <=> Molybdoenzyme molybdenum cofactor + AMP + H2O (R09735, EC 2.10.1.1). Catalysed by molybdopterin molybdotransferase: AL483_01005.

[Adenine ribonucleotide biosynthesis, IMP => ADP,ATP (module M00049, complete in this genome)]
1) IMP => N6-(1,2-Dicarboxyethyl)-AMP. GTP + IMP + L-Aspartate <=> GDP + Orthophosphate + N6-(1,2-Dicarboxyethyl)-AMP (R01135, EC 6.3.4.4). Catalysed by adenylosuccinate synthase: AL483_09930.
2) N6-(1,2-Dicarboxyethyl)-AMP => AMP. N6-(1,2-Dicarboxyethyl)-AMP <=> Fumarate + AMP (R01083, EC 4.3.2.2). Catalysed by adenylosuccinate lyase: AL483_02385.
3) AMP => ADP. ATP + AMP <=> 2 ADP (R00127, EC 2.7.4.3). Catalysed by adenylate kinase: AL483_01250.
4) ADP => ATP. ATP + NDP <=> ADP + Nucleoside triphosphate (R00331, EC 2.7.4.6). Catalysed by nucleoside-diphosphate kinase: AL483_04425.

[C1-unit interconversion, prokaryotes (module M00140, complete in this genome)]
1) Tetrahydrofolate => 5,10-Methylenetetrahydrofolate. 5,10-Methylenetetrahydrofolate + Glycine + H2O <=> Tetrahydrofolate + L-Serine (R00945, EC 2.1.2.1). Catalysed by glycine hydroxymethyltransferase: AL483_01795.
2) 5,10-Methylenetetrahydrofolate <=> 5,10-Methenyltetrahydrofolate. 5,10-Methylenetetrahydrofolate + NADP+ <=> 5,10-Methenyltetrahydrofolate + NADPH (R01220, EC 1.5.1.5). Catalysed by methylenetetrahydrofolate dehydrogenase (NADP+) / methenyltetrahydrofolate cyclohydrolase: AL483_06510.
3) 5,10-Methenyltetrahydrofolate <=> 10-Formyltetrahydrofolate. 5,10-Methenyltetrahydrofolate + H2O <=> 10-Formyltetrahydrofolate + H+ (R01655, EC 3.5.4.9). Catalysed by methylenetetrahydrofolate dehydrogenase (NADP+) / methenyltetrahydrofolate cyclohydrolase: AL483_06510.
4) 10-Formyltetrahydrofolate => Tetrahydrofolate. Tetrahydrofolate + Formate + ATP <=> ADP + Orthophosphate + 10-Formyltetrahydrofolate (R00943, EC 6.3.4.3). Catalysed by formate--tetrahydrofolate ligase: AL483_03265.

[Lipoic acid biosynthesis, animals and bacteria, octanoyl-ACP => dihydrolipoyl-H => dihydrolipoyl-E2 (module M00883, complete in this genome)]
1) Octanoyl-[acp] => [Glycine cleavage system H]-N6-octanoyl-L-lysine. Octanoyl-[acp] + Glycine cleavage system H <=> [Glycine cleavage system H]-N6-octanoyl-L-lysine + Acyl-carrier protein (R12428, EC 2.3.1.181). Catalysed by lipoyl(octanoyl) transferase: AL483_04150.
2) [Glycine cleavage system H]-N6-octanoyl-L-lysine => Dihydrolipoylprotein. [Glycine cleavage system H]-N6-octanoyl-L-lysine + [Fe-S] cluster scaffold protein carrying a [4Fe-4S]2+ cluster + 2 S-Adenosyl-L-methionine + 2 Reduced [2Fe-2S] ferredoxin + 8 H+ <=> Dihydrolipoylprotein + [Fe-S] cluster scaffold protein + 2 Hydrogen sulfide + 4 Fe2+ + 2 L-Methionine + 2 5'-Deoxyadenosine + 2 Oxidized [2Fe-2S] ferredoxin (R12424, EC 2.8.1.8). Catalysed by lipoyl synthase: lipA (AL483_07325).
3) Dihydrolipoylprotein => Enzyme N6-(dihydrolipoyl)lysine. Dihydrolipoylprotein + Lipoyl-carrier protein E2 <=> Glycine cleavage system H + Enzyme N6-(dihydrolipoyl)lysine (R12432, EC 2.3.1.204). Catalysed by lipoyl-[GcvH]:protein N-lipoyltransferase: AL483_08610.

[Heme biosynthesis, plants and bacteria, glutamate => heme (module M00121, partly present)]
1) L-Glutamate => L-Glutamyl-tRNA(Glu). tRNA(Glu) + L-Glutamate + ATP <=> L-Glutamyl-tRNA(Glu) + Diphosphate + AMP (R05578, EC 6.1.1.24). Catalysed by nondiscriminating glutamyl-tRNA synthetase: AL483_08925.
2) L-Glutamyl-tRNA(Glu) => (S)-4-Amino-5-oxopentanoate. Reaction R04109 (AL483_03550), as in step 1 of module M00926.
3) (S)-4-Amino-5-oxopentanoate => 5-Aminolevulinate. Reaction R02272 (AL483_02595, hemL), as in step 2 of module M00926.
4) 5-Aminolevulinate => Porphobilinogen. Reaction R00036 (AL483_03570), as in step 3 of module M00926.
5) Porphobilinogen => Hydroxymethylbilane. Reaction R00084 (AL483_03560), as in step 4 of module M00926.
6) Hydroxymethylbilane => Uroporphyrinogen III. Reaction R03165 (AL483_03565), as in step 5 of module M00926.
7) Uroporphyrinogen III => Coproporphyrinogen III. Reaction R03197 (AL483_02890), as in step 6 of module M00926.
8) Coproporphyrinogen III => Protoporphyrinogen IX. Reaction R03220 or R06895. No gene is listed for this step.
9) Protoporphyrinogen IX => Protoporphyrin. Protoporphyrinogen IX + 3 Oxygen <=> Protoporphyrin + 3 Hydrogen peroxide (R03222, EC 1.3.3.4). Catalysed by protoporphyrinogen/coproporphyrinogen III oxidase: AL483_02900.
10) Protoporphyrin => Heme. Protoporphyrin + Fe2+ <=> Heme + 2 H+ (R00310, EC 4.98.1.1). Catalysed by protoporphyrin/coproporphyrin ferrochelatase: hemH.

[Pimeloyl-ACP biosynthesis, BioC-BioH pathway, malonyl-ACP => pimeloyl-ACP (module M00572, partly present)]
1) Malonyl-[acyl-carrier protein] => Malonyl-[acp] methyl ester. Reaction R09543. No gene is listed for this step.
2) Malonyl-[acp] methyl ester => 3-Ketoglutaryl-[acp] methyl ester. Malonyl-[acp] methyl ester + Malonyl-[acyl-carrier protein] <=> 3-Ketoglutaryl-[acp] methyl ester + CO2 + Acyl-carrier protein (R10115, EC 2.3.1.179). Catalysed by 3-oxoacyl-[acyl-carrier-protein] synthase II: fabF (AL483_07050).
3) 3-Ketoglutaryl-[acp] methyl ester => 3-Hydroxyglutaryl-[acp] methyl ester. 3-Ketoglutaryl-[acp] methyl ester + NADPH + H+ <=> 3-Hydroxyglutaryl-[acp] methyl ester + NADP+ (R10116, EC 1.1.1.100). Catalysed by 3-oxoacyl-[acyl-carrier protein] reductase: AL483_05340, AL483_05645, AL483_11030.
4) 3-Hydroxyglutaryl-[acp] methyl ester => Enoylglutaryl-[acp] methyl ester. 3-Hydroxyglutaryl-[acp] methyl ester <=> Enoylglutaryl-[acp] methyl ester + H2O (R10117, EC 4.2.1.59). Catalysed by 3-hydroxyacyl-[acyl-carrier-protein] dehydratase: fabZ (AL483_01870).
5) Enoylglutaryl-[acp] methyl ester => Glutaryl-[acp] methyl ester. Enoylglutaryl-[acp] methyl ester + NADPH + H+ <=> Glutaryl-[acp] methyl ester + NADP+ (R10118, EC 1.3.1.10). Catalysed by enoyl-[acyl-carrier protein] reductase I: fabI (AL483_06920).
6) Glutaryl-[acp] methyl ester => 3-Ketopimeloyl-[acp] methyl ester. Glutaryl-[acp] methyl ester + Malonyl-[acyl-carrier protein] <=> 3-Ketopimeloyl-[acp] methyl ester + CO2 + Acyl-carrier protein (R10119, EC 2.3.1.179). Catalysed by 3-oxoacyl-[acyl-carrier-protein] synthase II: fabF.
7) 3-Ketopimeloyl-[acp] methyl ester => 3-Hydroxypimeloyl-[acp] methyl ester. 3-Ketopimeloyl-[acp] methyl ester + NADPH + H+ <=> 3-Hydroxypimeloyl-[acp] methyl ester + NADP+ (R10120, EC 1.1.1.100). Catalysed by 3-oxoacyl-[acyl-carrier protein] reductase: AL483_05340, AL483_05645, AL483_11030.
8) 3-Hydroxypimeloyl-[acp] methyl ester => Enoylpimeloyl-[acp] methyl ester. 3-Hydroxypimeloyl-[acp] methyl ester <=> Enoylpimeloyl-[acp] methyl ester + H2O (R10121, EC 4.2.1.59). Catalysed by 3-hydroxyacyl-[acyl-carrier-protein] dehydratase: fabZ.
9) Enoylpimeloyl-[acp] methyl ester => Pimeloyl-[acyl-carrier protein] methyl ester. Enoylpimeloyl-[acp] methyl ester + NADPH + H+ <=> Pimeloyl-[acyl-carrier protein] methyl ester + NADP+ (R10122, EC 1.3.1.10). Catalysed by enoyl-[acyl-carrier protein] reductase I: fabI.
10) Pimeloyl-[acyl-carrier protein] methyl ester => Pimeloyl-[acyl-carrier protein]. Reaction R09725. No gene is listed for this step.

[Thiamine biosynthesis, prokaryotes, AIR (+ DXP/glycine) => TMP/TPP (module M00895, partly present)]
1) Sulfur-carrier protein => Adenylyl-[sulfur-carrier protein]. Sulfur-carrier protein + ATP <=> Adenylyl-[sulfur-carrier protein] + Diphosphate (R07459, EC 2.7.7.73). Catalysed by sulfur carrier protein ThiS adenylyltransferase: AL483_11970.
2) Adenylyl-[sulfur-carrier protein] => Thiocarboxy-[sulfur-carrier protein]. [Enzyme]-S-sulfanylcysteine + Adenylyl-[sulfur-carrier protein] + Reduced acceptor <=> AMP + Thiocarboxy-[sulfur-carrier protein] + [Enzyme]-cysteine + Acceptor (R07461, EC 2.8.1.4). Catalysed by tRNA uracil 4-sulfurtransferase: AL483_03345.
3) New starting compound: Glycine => Iminoglycine. Glycine + Oxygen <=> Iminoglycine + Hydrogen peroxide (R07463, EC 1.4.3.19). Catalysed by glycine oxidase: AL483_11985.
4) 1-Deoxy-D-xylulose 5-phosphate + Iminoglycine + Thiocarboxy-[sulfur-carrier protein] => 2-[(2R,5Z)-2-Carboxy-4-methylthiazol-5(2H)-ylidene]ethyl phosphate. 1-Deoxy-D-xylulose 5-phosphate + Iminoglycine + Thiocarboxy-[sulfur-carrier protein] <=> 2-[(2R,5Z)-2-Carboxy-4-methylthiazol-5(2H)-ylidene]ethyl phosphate + Sulfur-carrier protein + 2 H2O (R10247, EC 2.8.1.10). Catalysed by thiazole synthase: AL483_11975.
5) 2-[(2R,5Z)-2-Carboxy-4-methylthiazol-5(2H)-ylidene]ethyl phosphate <=> 2-(2-Carboxy-4-methylthiazol-5-yl)ethyl phosphate (R09977, EC 5.3.99.10). Catalysed by thiazole tautomerase (transcriptional regulator TenI): AL483_11990.
6) New starting compound: Aminoimidazole ribotide => 4-Amino-2-methyl-5-(phosphooxymethyl)pyrimidine. Aminoimidazole ribotide + S-Adenosyl-L-methionine <=> 4-Amino-2-methyl-5-(phosphooxymethyl)pyrimidine + 5'-Deoxyadenosine + L-Methionine + Formate + CO (R03472, EC 4.1.99.17). Catalysed by phosphomethylpyrimidine synthase: AL483_07005.
7) 4-Amino-2-methyl-5-(phosphooxymethyl)pyrimidine => 4-Amino-5-hydroxymethyl-2-methylpyrimidine diphosphate. ATP + 4-Amino-2-methyl-5-(phosphooxymethyl)pyrimidine <=> ADP + 4-Amino-5-hydroxymethyl-2-methylpyrimidine diphosphate (R04509, EC 2.7.4.7). Catalysed by hydroxymethylpyrimidine/phosphomethylpyrimidine kinase: thiD (AL483_01900).
8) 4-Amino-5-hydroxymethyl-2-methylpyrimidine diphosphate + 2-(2-Carboxy-4-methylthiazol-5-yl)ethyl phosphate => Thiamin monophosphate. 4-Amino-5-hydroxymethyl-2-methylpyrimidine diphosphate + 2-(2-Carboxy-4-methylthiazol-5-yl)ethyl phosphate <=> Thiamin monophosphate + Diphosphate + CO2 (R10712, EC 2.5.1.3). Catalysed by thiamine-phosphate pyrophosphorylase: AL483_01910.
9) Thiamin monophosphate => Thiamin diphosphate. Reaction R00617. No gene is listed for this step.

[Siroheme biosynthesis, glutamyl-tRNA => siroheme (module M00846, partly present)]
1) L-Glutamyl-tRNA(Glu) => (S)-4-Amino-5-oxopentanoate. Reaction R04109 (AL483_03550), as in step 1 of module M00926.
2) (S)-4-Amino-5-oxopentanoate => 5-Aminolevulinate. Reaction R02272 (AL483_02595, hemL), as in step 2 of module M00926.
3) 5-Aminolevulinate => Porphobilinogen. Reaction R00036 (AL483_03570), as in step 3 of module M00926.
4) Porphobilinogen => Hydroxymethylbilane. Reaction R00084 (AL483_03560), as in step 4 of module M00926.
5) Hydroxymethylbilane => Uroporphyrinogen III. Reaction R03165 (AL483_03565), as in step 5 of module M00926.
6) Uroporphyrinogen III => Precorrin 2. 2 S-Adenosyl-L-methionine + Uroporphyrinogen III <=> 2 S-Adenosyl-L-homocysteine + Precorrin 2 (R03194, EC 2.1.1.107). Catalysed by uroporphyrin-III C-methyltransferase: cobA (AL483_00345), cobA (AL483_09585).
7) Precorrin 2 => Sirohydrochlorin. Precorrin 2 + NAD+ <=> Sirohydrochlorin + NADH + H+ (R03947, EC 1.3.1.76). Catalysed by precorrin-2 dehydrogenase: AL483_00330.
8) Sirohydrochlorin => Siroheme. Reaction R02864. No gene is listed for this step.

[Tetrahydrofolate biosynthesis, mediated by ribA and trpF, GTP => THF (module M00840, partly present)]
1) GTP => 2,5-Diamino-6-(5-phospho-D-ribosylamino)pyrimidin-4(3H)-one. Reaction R00425 (AL483_03100), as in step 1 of module M00125.
2) 2,5-Diamino-6-(5-phospho-D-ribosylamino)pyrimidin-4(3H)-one => Dihydroneopterin phosphate. Reaction R11072. No gene is listed for this step.
3) Dihydroneopterin phosphate => 7,8-Dihydroneopterin. Reaction R04621. No gene is listed for this step.
4) 7,8-Dihydroneopterin => 6-(Hydroxymethyl)-7,8-dihydropterin. 7,8-Dihydroneopterin <=> Glycolaldehyde + 6-(Hydroxymethyl)-7,8-dihydropterin (R03504, EC 4.1.2.25). Catalysed by 7,8-dihydroneopterin aldolase/epimerase/oxygenase: folB (AL483_09095).
5) 6-(Hydroxymethyl)-7,8-dihydropterin => 6-Hydroxymethyl-7,8-dihydropterin diphosphate. ATP + 6-(Hydroxymethyl)-7,8-dihydropterin <=> AMP + 6-Hydroxymethyl-7,8-dihydropterin diphosphate (R03503, EC 2.7.6.3). Catalysed by 2-amino-4-hydroxy-6-hydroxymethyldihydropteridine diphosphokinase: folK (AL483_09090).
6) From the product of step 4: 6-(Hydroxymethyl)-7,8-dihydropterin => Dihydropteroate. 6-(Hydroxymethyl)-7,8-dihydropterin + 4-Aminobenzoate <=> Dihydropteroate + H2O (R03066, EC 2.5.1.15). Catalysed by dihydropteroate synthase: folP (AL483_09100).
7) From the product of step 5: 6-Hydroxymethyl-7,8-dihydropterin diphosphate => Dihydropteroate. 6-Hydroxymethyl-7,8-dihydropterin diphosphate + 4-Aminobenzoate <=> Diphosphate + Dihydropteroate (R03067, EC 2.5.1.15). Catalysed by dihydropteroate synthase: folP.
8) Dihydropteroate => Dihydrofolate. ATP + Dihydropteroate + L-Glutamate <=> ADP + Orthophosphate + Dihydrofolate (R02237, EC 6.3.2.12, 6.3.2.17). Catalysed by dihydrofolate synthase / folylpolyglutamate synthase: AL483_03610.
9) Dihydrofolate <=> Tetrahydrofolate. Tetrahydrofolate + NAD+ <=> Dihydrofolate + NADH + H+ (R00936, EC 1.5.1.3). Catalysed by dihydrofolate reductase: AL483_04585. Alternatively: Tetrahydrofolate + NADP+ <=> Dihydrofolate + NADPH + H+ (R00939, EC 1.5.1.3). Catalysed by dihydrofolate reductase: AL483_04585.

[De novo pyrimidine biosynthesis, glutamine (+ PRPP) => UMP (module M00051, partly present)]
1) L-Glutamine => Carbamoyl phosphate. 2 ATP + L-Glutamine + HCO3- + H2O <=> 2 ADP + Orthophosphate + L-Glutamate + Carbamoyl phosphate (R00575, EC 6.3.5.5). Catalysed by carbamoyl-phosphate synthase large subunit: AL483_05880; carbamoyl-phosphate synthase small subunit: AL483_05885.
2) Carbamoyl phosphate => N-Carbamoyl-L-aspartate. Carbamoyl phosphate + L-Aspartate <=> Orthophosphate + N-Carbamoyl-L-aspartate (R01397, EC 2.1.3.2). Catalysed by aspartate carbamoyltransferase catalytic subunit: AL483_05895.
3) N-Carbamoyl-L-aspartate => (S)-Dihydroorotate. (S)-Dihydroorotate + H2O <=> N-Carbamoyl-L-aspartate (R01993, EC 3.5.2.3). Catalysed by dihydroorotase: AL483_05890.
4) (S)-Dihydroorotate => Orotate. (S)-Dihydroorotate + NAD+ <=> Orotate + H+ + NADH (R01869, EC 1.3.1.14). Catalysed by dihydroorotate dehydrogenase electron transfer subunit: AL483_05875; dihydroorotate dehydrogenase (NAD+) catalytic subunit: AL483_05870.
5) Orotate + 5-Phospho-alpha-D-ribose 1-diphosphate => Orotidine 5'-phosphate. Orotidine 5'-phosphate + Diphosphate <=> Orotate + 5-Phospho-alpha-D-ribose 1-diphosphate (R01870, EC 2.4.2.10). Catalysed by orotate phosphoribosyltransferase: AL483_05860.
6) Orotidine 5'-phosphate => UMP. Orotidine 5'-phosphate <=> UMP + CO2 (R00965, EC 4.1.1.23). Catalysed by orotidine-5'-phosphate decarboxylase: AL483_05865.

[Further reactions]
  2-Methoxy-6-all-trans-polyprenyl-1,4-benzoquinol => 5-Methoxy-2-methyl-3-(all-trans-polyprenyl)benzene-1,4-diol. S-Adenosyl-L-methionine + 2-Methoxy-6-all-trans-polyprenyl-1,4-benzoquinol <=> S-Adenosyl-L-homocysteine + 5-Methoxy-2-methyl-3-(all-trans-polyprenyl)benzene-1,4-diol (R09737, EC 2.1.1.201). Catalysed by demethylmenaquinone methyltransferase / 2-methoxy-6-polyprenyl-1,4-benzoquinol methylase: AL483_04415.
  D-Fructose 6-phosphate => D-Mannose 6-phosphate. D-Mannose 6-phosphate <=> D-Fructose 6-phosphate (R00772, EC 5.3.1.8). Catalysed by mannose-6-phosphate isomerase: manA (AL483_01645), manA (AL483_10375).
  D-Glucose 1-phosphate => UDP-glucose. UTP + D-Glucose 1-phosphate <=> Diphosphate + UDP-glucose (R00289, EC 2.7.7.9). Catalysed by UTP--glucose-1-phosphate uridylyltransferase: galU (AL483_09985), galU (AL483_12290).
  beta-D-Glucuronoside => D-Glucuronate. H2O + beta-D-Glucuronoside <=> D-Glucuronate + Alcohol (R01478, EC 3.2.1.31). Catalysed by beta-glucuronidase: AL483_12160.
  2-Dehydropantoate => (R)-Pantoate. (R)-Pantoate + NADP+ <=> 2-Dehydropantoate + NADPH + H+ (R02472, EC 1.1.1.169). Catalysed by 2-dehydropantoate 2-reductase: AL483_11860.
  Thiamine => Thiamin diphosphate. ATP + Thiamine <=> AMP + Thiamin diphosphate (R00619, EC 2.7.6.2). Catalysed by thiamine pyrophosphokinase: AL483_05695.
  Dethiobiotin => Biotin. Dethiobiotin + Sulfur donor + 2 S-Adenosyl-L-methionine + 2 e- + 2 H+ <=> Biotin + 2 L-Methionine + 2 5'-Deoxyadenosine (R01078, EC 2.8.1.6). Catalysed by biotin synthase: AL483_12395.
  L-Valine <=> 3-Methyl-2-oxobutanoic acid. L-Valine + 2-Oxoglutarate <=> 3-Methyl-2-oxobutanoic acid + L-Glutamate (R01214, EC 2.6.1.42). Catalysed by branched-chain amino acid aminotransferase: AL483_08780.
  3-Aminopropanal => beta-Alanine. 3-Aminopropanal + NAD+ + H2O <=> beta-Alanine + NADH + H+ (R00904, EC 1.2.1.3). Catalysed by aldehyde dehydrogenase (NAD+): AL483_01750, AL483_11865.
  [Lipoyl-carrier protein E2]-N6-octanoyl-L-lysine => Enzyme N6-(dihydrolipoyl)lysine. [Lipoyl-carrier protein E2]-N6-octanoyl-L-lysine + [Fe-S] cluster scaffold protein carrying a [4Fe-4S]2+ cluster + 2 S-Adenosyl-L-methionine + 2 Reduced [2Fe-2S] ferredoxin + 8 H+ <=> Enzyme N6-(dihydrolipoyl)lysine + [Fe-S] cluster scaffold protein + 2 Hydrogen sulfide + 4 Fe2+ + 2 L-Methionine + 2 5'-Deoxyadenosine + 2 Oxidized [2Fe-2S] ferredoxin (R12423, EC 2.8.1.8). Catalysed by lipoyl synthase: lipA.
  D-Ribose 5-phosphate + D-Glyceraldehyde 3-phosphate + L-Glutamine => Pyridoxal phosphate. D-Ribose 5-phosphate + D-Glyceraldehyde 3-phosphate + L-Glutamine <=> Pyridoxal phosphate + L-Glutamate + 3 H2O + Orthophosphate (R10089, EC 4.3.3.6). Catalysed by pyridoxal 5'-phosphate synthase pdxS subunit: AL483_08980; pyridoxal 5'-phosphate synthase pdxT subunit: pdxT (AL483_08975).
  Chorismate => 4-Amino-4-deoxychorismate. Chorismate + L-Glutamine <=> 4-Amino-4-deoxychorismate + L-Glutamate (R01716, EC 2.6.1.85). Catalysed by para-aminobenzoate synthetase component II: AL483_08030; para-aminobenzoate synthetase component I: AL483_08025.
  4-Amino-4-deoxychorismate => 4-Aminobenzoate. 4-Amino-4-deoxychorismate <=> 4-Aminobenzoate + Pyruvate (R05553, EC 4.1.3.38). Catalysed by 4-amino-4-deoxychorismate lyase: AL483_08020.
  Heme => Heme O. Heme + H2O + trans,trans-Farnesyl diphosphate <=> Heme O + Diphosphate (R07411, EC 2.5.1.141). Catalysed by heme o synthase: AL483_06245.
  Heme O => Heme A. Heme O + H2O + 2 Acceptor <=> Heme A + 2 Reduced acceptor (R07412, EC 1.17.99.9). Catalysed by heme a synthase: AL483_06250.
  GTP => 7,8-Dihydroneopterin 3'-triphosphate. GTP + H2O <=> 7,8-Dihydroneopterin 3'-triphosphate + Formate (R00424, EC 3.5.4.16). Catalysed by GTP cyclohydrolase IB: AL483_08700.
  7,8-Dihydroneopterin 3'-triphosphate => 6-Pyruvoyltetrahydropterin. 7,8-Dihydroneopterin 3'-triphosphate <=> 6-Pyruvoyltetrahydropterin + Triphosphate (R04286, EC 4.2.3.12). Catalysed by 6-pyruvoyltetrahydropterin/6-carboxytetrahydropterin synthase: queD (AL483_08040).
  4-Methyl-5-(2-phosphooxyethyl)thiazole + 4-Amino-5-hydroxymethyl-2-methylpyrimidine diphosphate => Thiamin monophosphate. 4-Amino-5-hydroxymethyl-2-methylpyrimidine diphosphate + 4-Methyl-5-(2-phosphooxyethyl)thiazole <=> Diphosphate + Thiamin monophosphate (R03223, EC 2.5.1.3). Catalysed by thiamine-phosphate pyrophosphorylase: AL483_01910.
  NAD+ => NADP+. ATP + NAD+ <=> ADP + NADP+ (R00104, EC 2.7.1.23). Catalysed by NAD+ kinase: AL483_06940.
  Dihydrofolate <=> Folate. Dihydrofolate + NAD+ <=> Folate + NADH + H+ (R02235, EC 1.5.1.3). Catalysed by dihydrofolate reductase: AL483_04585.
  Folate => Tetrahydrofolate. Tetrahydrofolate + 2 NAD+ <=> Folate + 2 NADH + 2 H+ (R00937, EC 1.5.1.3). Catalysed by dihydrofolate reductase: AL483_04585.
  Tetrahydrofolate <=> THF-L-glutamate. ATP + Tetrahydrofolate + L-Glutamate <=> ADP + Orthophosphate + THF-L-glutamate (R00942, EC 6.3.2.17). Catalysed by dihydrofolate synthase / folylpolyglutamate synthase: AL483_03610.
  Folate => Tetrahydrofolate. Tetrahydrofolate + 2 NADP+ <=> Folate + 2 NADPH + 2 H+ (R00940, EC 1.5.1.3). Catalysed by dihydrofolate reductase: AL483_04585.
  Dihydrofolate <=> Folate. Dihydrofolate + NADP+ <=> Folate + NADPH + H+ (R02236, EC 1.5.1.3). Catalysed by dihydrofolate reductase: AL483_04585.
  Thiamine => 5-(2-Hydroxyethyl)-4-methylthiazole + 4-Amino-5-hydroxymethyl-2-methylpyrimidine. Thiamine + H2O <=> 4-Amino-5-hydroxymethyl-2-methylpyrimidine + 5-(2-Hydroxyethyl)-4-methylthiazole + H+ (R02133, EC 3.5.99.2). Catalysed by thiaminase (transcriptional activator TenA): tenA (AL483_01895), tenA (AL483_11330).
  4-Amino-5-hydroxymethyl-2-methylpyrimidine => 4-Amino-2-methyl-5-(phosphooxymethyl)pyrimidine. ATP + 4-Amino-5-hydroxymethyl-2-methylpyrimidine <=> ADP + 4-Amino-2-methyl-5-(phosphooxymethyl)pyrimidine (R03471, EC 2.7.1.49). Catalysed by hydroxymethylpyrimidine/phosphomethylpyrimidine kinase: thiD.
  5-(2-Hydroxyethyl)-4-methylthiazole => 4-Methyl-5-(2-phosphooxyethyl)thiazole. ATP + 5-(2-Hydroxyethyl)-4-methylthiazole <=> ADP + 4-Methyl-5-(2-phosphooxyethyl)thiazole (R04448, EC 2.7.1.50). Catalysed by hydroxyethylthiazole kinase: AL483_01905.
  Enzyme N6-(dihydrolipoyl)lysine <=> Enzyme N6-(lipoyl)lysine. Enzyme N6-(dihydrolipoyl)lysine + NAD+ <=> Enzyme N6-(lipoyl)lysine + NADH + H+ (R07618, EC 1.8.1.4). Catalysed by dihydrolipoyl dehydrogenase: lpdA (AL483_04235), lpdA (AL483_06345), lpdA (AL483_11235).
  Pyridoxal <=> Pyridoxal phosphate. ATP + Pyridoxal <=> ADP + Pyridoxal phosphate (R00174, EC 2.7.1.35). Catalysed by pyridoxine kinase: thiD (AL483_08665).
  L-Methionine => S-Adenosyl-L-methionine. Orthophosphate + Diphosphate + S-Adenosyl-L-methionine <=> ATP + L-Methionine + H2O (R00177, EC 2.5.1.6). Catalysed by S-adenosylmethionine synthetase: AL483_03025.
  Nicotinate => Nicotinate D-ribonucleotide. Nicotinate D-ribonucleotide + Diphosphate + ADP + Orthophosphate <=> Nicotinate + 5-Phospho-alpha-D-ribose 1-diphosphate + ATP + H2O + H+ (R01724, EC 6.3.4.21). Catalysed by nicotinate phosphoribosyltransferase: AL483_02370.
  Pyridoxine <=> Pyridoxine phosphate. ATP + Pyridoxine <=> ADP + Pyridoxine phosphate (R01909, EC 2.7.1.35). Catalysed by pyridoxine kinase: thiD.
  L-Cysteine => [Enzyme]-S-sulfanylcysteine. [Enzyme]-cysteine + L-Cysteine <=> [Enzyme]-S-sulfanylcysteine + L-Alanine (R07460, EC 2.8.1.7). Catalysed by cysteine desulfurase: AL483_02925, AL483_03340, AL483_03760.
  Octanoic acid => [Lipoyl-carrier protein E2]-N6-octanoyl-L-lysine. ATP + Octanoic acid + Lipoyl-carrier protein E2 <=> [Lipoyl-carrier protein E2]-N6-octanoyl-L-lysine + AMP + Diphosphate (R12429, EC 6.3.1.20). Catalysed by lipoate---protein ligase: AL483_06725.
  7,8-Dihydrobiopterin => Tetrahydrobiopterin. Tetrahydrobiopterin + NADP+ <=> 7,8-Dihydrobiopterin + NADPH + H+ (R11765, EC 1.5.1.3). Catalysed by dihydrofolate reductase: AL483_04585.
  THF-polyglutamate <=> THF-polyglutamate. ATP + THF-polyglutamate(n) + L-Glutamate <=> ADP + Orthophosphate + THF-polyglutamate(n+1) (R04241, EC 6.3.2.17). Catalysed by dihydrofolate synthase / folylpolyglutamate synthase: AL483_03610.

[Modules complete in this genome]
  Riboflavin biosynthesis, plants and bacteria, GTP => riboflavin/FMN/FAD (M00125)
  Adenine ribonucleotide biosynthesis, IMP => ADP,ATP (M00049)
  Pyrimidine ribonucleotide biosynthesis, UMP => UDP/UTP,CDP/CTP (M00052)
  C1-unit interconversion, prokaryotes (M00140)
  NAD biosynthesis, aspartate => quinolinate => NAD (M00115)
  Menaquinone biosynthesis, chorismate (+ polyprenyl-PP) => menaquinol (M00116)
  Coenzyme A biosynthesis, pantothenate => CoA (M00120)
  Lipoic acid biosynthesis, animals and bacteria, octanoyl-ACP => dihydrolipoyl-H => dihydrolipoyl-E2 (M00883)
  Molybdenum cofactor biosynthesis, GTP => molybdenum cofactor (M00880)
  Heme biosynthesis, bacteria, glutamyl-tRNA => coproporphyrin III => heme (M00926)
  Pyridoxal phosphate biosynthesis, R5P + glyceraldehyde-3P + glutamine => pyridoxal-P (M00916)
